Others in Methylobacterium populi BJ001
Subsystem of AGORA 1.03 Methylobacterium populi BJ001, a genome-scale metabolic model of Methylobacterium populi BJ001. It holds 3 reactions and 13 genes.

1. Malonate decarboxylase
   Malonate + H+ → acetate + CO2  (cytosol)
   Genes: (g.1485.peg.748 or g.1485.peg.5104) and g.1485.peg.5005 and g.1485.peg.5062 and g.1485.peg.5090 and g.1485.peg.5120 and g.1485.peg.5013 and g.1485.peg.5354

2. NADPH protein-disulfide oxidoreductase
   NADP+ + Protein dithiol ⇌ H+ + NADPH + Protein disulfide  (cytosol)
   Genes: g.1485.peg.3559 or g.1485.peg.4090 or g.1485.peg.239

3. Peptide-methionine thioredoxin-disulfide S-oxidoreductase
   H2O + Peptide-L-methionine + Oxidized thioredoxin ⇌ Peptide-L-methionine (R)-S-oxide + Reduced thioredoxin  (cytosol)
   Genes: g.1485.peg.5083 or g.1485.peg.772